One subsystem of ecoli_k12 (kshitijtandon/fisabio-gapseq-workshop), a genome-scale metabolic model of an organism or community that the file does not name: 33 reactions and 10 genes.

1. D-Fructose 1-phosphate D-glyceraldehyde-3-phosphate-lyase, EC 4.1.2.13, 4.1.2.7
   D-fructose-1-phosphate ⇌ Glycerone-phosphate + D-Glyceraldehyde  (cytosol)
   Genes: NP_416600.4

2. D-fructose-1,6-bisphosphate D-glyceraldehyde-3-phosphate-lyase (glycerone-phosphate-forming), EC 4.1.2.13, 4.1.2.7
   D-fructose-1,6-bisphosphate ⇌ Glycerone-phosphate + Glyceraldehyde3-phosphate  (cytosol)
   Genes: NP_416600.4

3. Sedoheptulose 1,7-bisphosphate D-glyceraldehyde-3-phosphate-lyase, EC 4.1.2.13, 4.1.2.7
   Sedoheptulose 1,7-bisphosphate ⇌ Glycerone-phosphate + D-Erythrose4-phosphate  (cytosol)
   Genes: NP_416600.4

4. beta-D-fructose-1,6-bisphosphate D-glyceraldehyde-3-phosphate-lyase (glycerone-phosphate-forming), EC 4.1.2.13, 4.1.2.7
   1,6-di-O-phosphonato-beta-D-fructofuranose ⇌ Glycerone-phosphate + Glyceraldehyde3-phosphate  (cytosol)
   Genes: NP_416600.4

5. D-Fructose 6-phosphate:D-glyceraldehyde-3-phosphate glycolaldehyde transferase, EC 2.2.1.1
   D-fructose-6-phosphate + Glyceraldehyde3-phosphate ⇌ D-Xylulose5-phosphate + D-Erythrose4-phosphate  (cytosol)
   Genes: NP_416960.1 or YP_026188.1

6. D-Ribulose-5-phosphate 3-epimerase, EC 5.1.3.1
   D-Ribulose5-phosphate ⇌ D-Xylulose5-phosphate  (cytosol)
   Genes: NP_417845.1

7. Sedoheptulose-7-phosphate:D-glyceraldehyde-3-phosphate glycolaldehyde transferase, EC 2.2.1.1
   Glyceraldehyde3-phosphate + Sedoheptulose7-phosphate ⇌ ribose-5-phosphate + D-Xylulose5-phosphate  (cytosol)
   Genes: NP_416960.1 or YP_026188.1

8. D-ribose-5-phosphate aldose-ketose-isomerase, EC 5.3.1.6
   ribose-5-phosphate ⇌ D-Ribulose5-phosphate  (cytosol)
   Genes: NP_417389.1

9. D-ribose-5-phosphate aldose-ketose-isomerase, EC 5.3.1.6
   alpha-D-Ribose 5-phosphate ⇌ D-Ribulose5-phosphate  (cytosol)
   Genes: NP_417389.1

10. sedoheptulose-7-phosphate:D-glyceraldehyde-3-phosphate glycolaldehydetransferase, EC 2.2.1.1
   ribose-5-phosphate + Aminofructose 6-phosphate ⇌ Sedoheptulose7-phosphate + Iminoerythrose 4-phosphate  (cytosol)
   Genes: NP_416960.1 or YP_026188.1

11. sedoheptulose-7-phosphate:D-glyceraldehyde-3-phosphate glyceronetransferase, EC 2.2.1.2
   Glyceraldehyde3-phosphate + Sedoheptulose7-phosphate ⇌ D-fructose-6-phosphate + D-Erythrose4-phosphate  (cytosol)
   Genes: NP_414549.1 or NP_416959.1

12. ATP:D-fructose-6-phosphate 1-phosphotransferase, EC 2.7.1.11
   ATP + D-fructose-6-phosphate → H+ + ADP + D-fructose-1,6-bisphosphate  (cytosol)
   Genes: NP_418351.1

13. CTP:D-fructose-6-phosphate 1-phosphotransferase, EC 2.7.1.11
   CTP + D-fructose-6-phosphate → H+ + CDP + D-fructose-1,6-bisphosphate  (cytosol)
   Genes: NP_418351.1

14. UTP:D-fructose-6-phosphate 1-phosphotransferase, EC 2.7.1.11
   UTP + D-fructose-6-phosphate → H+ + UDP + D-fructose-1,6-bisphosphate  (cytosol)
   Genes: NP_418351.1

15. ITP:D-fructose-6-phosphate 1-phosphotransferase, EC 2.7.1.11
   ITP + D-fructose-6-phosphate → H+ + IDP + D-fructose-1,6-bisphosphate  (cytosol)
   Genes: NP_418351.1

16. beta-D-Fructose 6-phosphate:D-glyceraldehyde-3-phosphate glycolaldehyde transferase, EC 2.2.1.1
   Glyceraldehyde3-phosphate + 6-O-phosphonato-beta-D-fructofuranose ⇌ D-Xylulose5-phosphate + D-Erythrose4-phosphate  (cytosol)
   Genes: NP_416960.1 or YP_026188.1

17. D-xylulose-5-phosphate:thiamin diphosphate glycolaldehydetransferase, EC 2.2.1.1
   TPP + D-Xylulose5-phosphate ⇌ Glyceraldehyde3-phosphate + 2-(1,2-Dihydroxyethyl)-TPP  (cytosol)
   Genes: NP_416960.1 or YP_026188.1

18. Sedoheptulose-7-phosphate:D-glyceraldehyde-3-phosphate glycolaldehyde transferase, EC 2.2.1.1
   Glyceraldehyde3-phosphate + Sedoheptulose7-phosphate ⇌ D-Xylulose5-phosphate + alpha-D-Ribose 5-phosphate  (cytosol)
   Genes: NP_416960.1 or YP_026188.1

19. sedoheptulose-7-phosphate:D-glyceraldehyde-3-phosphate glycolaldehydetransferase, EC 2.2.1.1
   Aminofructose 6-phosphate + alpha-D-Ribose 5-phosphate ⇌ Sedoheptulose7-phosphate + Iminoerythrose 4-phosphate  (cytosol)
   Genes: NP_416960.1 or YP_026188.1

20. ATP:Sedoheptulose 7-phosphate 1-phosphotransferase, EC 2.7.1.11
   ATP + Sedoheptulose7-phosphate → H+ + ADP + Sedoheptulose 1,7-bisphosphate  (cytosol)
   Genes: NP_418351.1

21. CTP:Sedoheptulose 7-phosphate 1-phosphotransferase, EC 2.7.1.11
   CTP + Sedoheptulose7-phosphate → H+ + CDP + Sedoheptulose 1,7-bisphosphate  (cytosol)
   Genes: NP_418351.1

22. UTP:Sedoheptulose 7-phosphate 1-phosphotransferase, EC 2.7.1.11
   UTP + Sedoheptulose7-phosphate → H+ + UDP + Sedoheptulose 1,7-bisphosphate  (cytosol)
   Genes: NP_418351.1

23. ITP:Sedoheptulose 7-phosphate 1-phosphotransferase, EC 2.7.1.11
   ITP + Sedoheptulose7-phosphate → H+ + IDP + Sedoheptulose 1,7-bisphosphate  (cytosol)
   Genes: NP_418351.1

24. D-Sedoheptulose-7-phosphate:thiamin diphosphate glycolaldehydetransferase, EC 2.2.1.1
   TPP + Sedoheptulose7-phosphate ⇌ ribose-5-phosphate + 2-(1,2-Dihydroxyethyl)-TPP  (cytosol)
   Genes: NP_416960.1 or YP_026188.1

25. D-Sedoheptulose-7-phosphate:thiamin diphosphate glycolaldehydetransferase, EC 2.2.1.1
   TPP + Sedoheptulose7-phosphate ⇌ 2-(1,2-Dihydroxyethyl)-TPP + alpha-D-Ribose 5-phosphate  (cytosol)
   Genes: NP_416960.1 or YP_026188.1

26. ATP:D-tagatose-6-phosphate 1-phosphotransferase, EC 2.7.1.11
   ATP + D-Tagatose 6-phosphate → H+ + ADP + D-Tagatose 1,6-biphosphate  (cytosol)
   Genes: NP_416237.3 or NP_416673.1 or NP_418351.1

27. CTP:D-Tagatose 6-phosphate 1-phosphotransferase, EC 2.7.1.11
   CTP + D-Tagatose 6-phosphate → H+ + CDP + D-Tagatose 1,6-biphosphate  (cytosol)
   Genes: NP_418351.1

28. UTP:D-Tagatose 6-phosphate 1-phosphotransferase, EC 2.7.1.11
   UTP + D-Tagatose 6-phosphate → H+ + UDP + D-Tagatose 1,6-biphosphate  (cytosol)
   Genes: NP_418351.1

29. ITP:D-Tagatose 6-phosphate 1-phosphotransferase, EC 2.7.1.11
   ITP + D-Tagatose 6-phosphate → H+ + IDP + D-Tagatose 1,6-biphosphate  (cytosol)
   Genes: NP_418351.1

30. CTP:D-fructose-6-phosphate 1-phosphotransferase, EC 2.7.1.11
   CTP + 6-O-phosphonato-beta-D-fructofuranose → H+ + CDP + 1,6-di-O-phosphonato-beta-D-fructofuranose  (cytosol)
   Genes: NP_418351.1

31. UTP:D-fructose-6-phosphate 1-phosphotransferase, EC 2.7.1.11
   UTP + 6-O-phosphonato-beta-D-fructofuranose → H+ + UDP + 1,6-di-O-phosphonato-beta-D-fructofuranose  (cytosol)
   Genes: NP_418351.1

32. ITP:D-fructose-6-phosphate 1-phosphotransferase, EC 2.7.1.11
   ITP + 6-O-phosphonato-beta-D-fructofuranose → H+ + IDP + 1,6-di-O-phosphonato-beta-D-fructofuranose  (cytosol)
   Genes: NP_418351.1

33. ATP:D-fructose-6-phosphate 1-phosphotransferase, EC 2.7.1.11
   ATP + 6-O-phosphonato-beta-D-fructofuranose → H+ + ADP + 1,6-di-O-phosphonato-beta-D-fructofuranose  (cytosol)
   Genes: NP_418351.1

Subsystem: formaldehyde assimilation II (assimilatory RuMP Cycle)